Glycine, serine, alanine, and threonine metabolism in an organism or community that the file does not name
Subsystem of NT5074 (franciscozorrilla/melanie_screen_GEMs), a genome-scale metabolic model of an organism or community that the file does not name. It holds 3 reactions and 3 genes.
The model file names no subsystems; reactions are grouped by the subsystem or pathway that their identifiers have in BiGG, VMH, KEGG or MetaCyc, so a group may be only a fragment of its pathway.

reaction | equation | compartment | EC | gene rule | PMID
GLYATi: Glycine C acetyltransferase  irreversible | L-2-Amino-3-oxobutanoate + CoA => Acetyl-CoA + Glycine | cytosol | 2.3.1.37 | NZ_CP050956_1_3696 | -
THRA2i: L-allo-Threonine Aldolase | L-Allo-threonine => Acetaldehyde + Glycine | cytosol | 4.1.2.5 | NZ_CP050956_1_3752 or NZ_CP050956_1_4005 | -
THRAi: Threonine aldolase | L-Threonine => Acetaldehyde + Glycine | cytosol | 4.1.2.5 | NZ_CP050956_1_3752 or NZ_CP050956_1_4005 | -

Genes: NZ_CP050956_1_3696, NZ_CP050956_1_3752, NZ_CP050956_1_4005